biotin-carboxyl carrier protein assembly in an organism or community that the file does not name
Subsystem of miBC2022_Anaerotardibacter_muris_CLA_AA_M13-draft (thh32/MiMiC2), a genome-scale metabolic model of an organism or community that the file does not name. It holds 3 reactions and 4 genes.

reaction | equation | compartment | EC | gene rule | PMID
rxn05321_c0: Acetyl-CoA carbon-dioxide ligase | Acetyl-CoA + carboxybiotin -> Malonyl-CoA + BIOT | cytosol | 2.1.3.15 | NODE_4_length_184267_cov_51.118079_74619_73816 and NODE_4_length_184267_cov_51.118079_75885_75091 and NODE_8_length_82720_cov_50.464068_80701_82191 | -
rxn06672_c0: biotin-carboxyl-carrier-protein:carbon-dioxide ligase (ADP-forming) | ATP + H2CO3 + Holo-[carboxylase] -> H+ + ADP + Phosphate + Carboxybiotin-carboxyl-carrier protein | cytosol | 6.3.4.14 | NODE_8_length_82720_cov_50.464068_80701_82041 | -
rxn06673_c0: Acetyl-CoA:carbon-dioxide ligase (ADP-forming) | Acetyl-CoA + Carboxybiotin-carboxyl-carrier protein -> Malonyl-CoA + Holo-[carboxylase] | cytosol | 2.1.3.15 | NODE_4_length_184267_cov_51.118079_74619_73816 and NODE_4_length_184267_cov_51.118079_75885_75091 and NODE_8_length_82720_cov_50.464068_80701_82191 | -